# Pentose phosphate pathway - Bacillus subtilis XF-1
KEGG pathway bsx00030
Organism: Bacillus subtilis XF-1 (Prokaryotes > Bacteria > Bacilli > Bacillus)
Genes are placed on KEGG's reference pathway by orthology. The organism may not use every step.
Class: Metabolism > Carbohydrate metabolism

The pentose phosphate pathway is a process of glucose turnover that produces NADPH as reducing equivalents and pentoses as essential parts of nucleotides. There are two different phases in the pathway. One is irreversible oxidative phase in which glucose-6P is converted to ribulose-5P by oxidative decarboxylation, and NADPH is generated. The other is reversible non-oxidative phase in which phosphorylated sugars are interconverted to generate xylulose-5P, ribulose-5P, and ribose-5P. Phosphoribosyl pyrophosphate (PRPP) formed from ribose-5P is an activated compound used in the biosynthesis of histidine and purine/pyrimidine nucleotides. This pathway map also shows the Entner-Doudoroff pathway where 6-P-gluconate is dehydrated and then cleaved into pyruvate and glyceraldehyde-3P.

Pentose phosphate pathway (Pentose phosphate cycle) (module M00004, complete in this genome):
1. beta-D-Glucose 6-phosphate => D-Glucono-1,5-lactone 6-phosphate. beta-D-Glucose 6-phosphate + NADP+ <=> D-Glucono-1,5-lactone 6-phosphate + NADPH + H+ (R02736, EC 1.1.1.363, 1.1.1.49). Catalysed by glucose-6-phosphate 1-dehydrogenase: zwf (C663_2266). Alternatively: beta-D-Glucose 6-phosphate + NAD+ <=> D-Glucono-1,5-lactone 6-phosphate + NADH + H+ (R10907, EC 1.1.1.363). Catalysed by glucose-6-phosphate 1-dehydrogenase: zwf.
2. D-Glucono-1,5-lactone 6-phosphate => 6-Phospho-D-gluconate. D-Glucono-1,5-lactone 6-phosphate + H2O <=> 6-Phospho-D-gluconate (R02035, EC 3.1.1.31). Catalysed by 6-phosphogluconolactonase: ykgB (C663_1339).
3. 6-Phospho-D-gluconate => D-Ribulose 5-phosphate. 6-Phospho-D-gluconate + NADP+ <=> D-Ribulose 5-phosphate + CO2 + NADPH + H+ (R01528, EC 1.1.1.44). Catalysed by 6-phosphogluconate dehydrogenase: yqeC (C663_2457), gntZ (C663_3924), yqjI (C663_2267). Alternatively: 6-Phospho-D-gluconate + NAD+ <=> D-Ribulose 5-phosphate + CO2 + NADH + H+ (R10221, EC 1.1.1.343). Catalysed by 6-phosphogluconate dehydrogenase: yqeC, gntZ, yqjI.
4. D-Ribulose 5-phosphate <=> D-Xylulose 5-phosphate (R01529, EC 5.1.3.1). Catalysed by ribulose-phosphate 3-epimerase: rpe (C663_1623).
5. From the product of step 3: D-Ribulose 5-phosphate <=> D-Ribose 5-phosphate. D-Ribose 5-phosphate <=> D-Ribulose 5-phosphate (R01056, EC 5.3.1.6). Catalysed by ribose 5-phosphate isomerase B: ywlF (C663_3591).
6. D-Ribose 5-phosphate + D-Xylulose 5-phosphate <=> Sedoheptulose 7-phosphate + D-Glyceraldehyde 3-phosphate. Sedoheptulose 7-phosphate + D-Glyceraldehyde 3-phosphate <=> D-Ribose 5-phosphate + D-Xylulose 5-phosphate (R01641, EC 2.2.1.1). Catalysed by transketolase: tkt (C663_1842).
7. Sedoheptulose 7-phosphate + D-Glyceraldehyde 3-phosphate <=> D-Erythrose 4-phosphate + D-Fructose 6-phosphate (R08575, EC 2.2.1.2). Catalysed by transaldolase: tal (C663_3611).
8. D-Erythrose 4-phosphate + D-Xylulose 5-phosphate <=> D-Fructose 6-phosphate + D-Glyceraldehyde 3-phosphate. D-Fructose 6-phosphate + D-Glyceraldehyde 3-phosphate <=> D-Erythrose 4-phosphate + D-Xylulose 5-phosphate (R01067, EC 2.2.1.1). Catalysed by transketolase: tkt.
9. D-Fructose 6-phosphate <=> alpha-D-Glucose 6-phosphate. alpha-D-Glucose 6-phosphate <=> D-Fructose 6-phosphate (R13199, EC 5.3.1.9). Catalysed by glucose-6-phosphate isomerase: pgi (C663_2994).
10. alpha-D-Glucose 6-phosphate <=> beta-D-Glucose 6-phosphate (R02739, EC 5.3.1.9). Catalysed by glucose-6-phosphate isomerase: pgi.

Formaldehyde assimilation, ribulose monophosphate pathway (module M00345, complete in this genome):
1. D-Ribulose 5-phosphate + Formaldehyde <=> D-arabino-Hex-3-ulose 6-phosphate (R05338, EC 4.1.2.43). Catalysed by 3-hexulose-6-phosphate synthase: hxlA (C663_0338).
2. D-arabino-Hex-3-ulose 6-phosphate <=> D-Fructose 6-phosphate (R05339, EC 5.3.1.27). Catalysed by 6-phospho-3-hexuloisomerase: hxlB1 (C663_0336), hxlB2 (C663_0337).
3. D-Fructose 6-phosphate => D-Fructose 1,6-bisphosphate. ATP + D-Fructose 6-phosphate <=> ADP + D-Fructose 1,6-bisphosphate (R00756, EC 2.7.1.11). Catalysed by 6-phosphofructokinase 1: pfkA (C663_2764).
4. D-Fructose 1,6-bisphosphate <=> D-Glyceraldehyde 3-phosphate. D-Fructose 1,6-bisphosphate <=> Glycerone phosphate + D-Glyceraldehyde 3-phosphate (R01068, EC 4.1.2.13). Catalysed by fructose-bisphosphate aldolase, class II: fbaA (C663_3612).

Further reactions:
2-Dehydro-3-deoxy-6-phospho-D-gluconate <=> D-Glyceraldehyde 3-phosphate + Pyruvate (R05605, EC 4.1.2.14). Catalysed by 2-dehydro-3-deoxyphosphogluconate aldolase / (4S)-4-hydroxy-2-oxoglutarate aldolase: kdgA (C663_2083).
D-Ribose 5-phosphate <=> 5-Phospho-alpha-D-ribose 1-diphosphate. ATP + D-Ribose 5-phosphate <=> AMP + 5-Phospho-alpha-D-ribose 1-diphosphate (R01049, EC 2.7.6.1). Catalysed by ribose-phosphate pyrophosphokinase: prs (C663_0052).
2-Dehydro-3-deoxy-D-gluconate => 2-Dehydro-3-deoxy-6-phospho-D-gluconate. ATP + 2-Dehydro-3-deoxy-D-gluconate <=> ADP + 2-Dehydro-3-deoxy-6-phospho-D-gluconate (R01541, EC 2.7.1.45). Catalysed by 2-dehydro-3-deoxygluconokinase: kdgK (C663_2084).
D-Fructose 1,6-bisphosphate => D-Fructose 6-phosphate. D-Fructose 1,6-bisphosphate + H2O <=> D-Fructose 6-phosphate + Orthophosphate (R00762, EC 3.1.3.11). Catalysed by fructose-1,6-bisphosphatase II: ywjI (C663_3609); fructose-1,6-bisphosphatase III: fbp (C663_3933).
alpha-D-Glucose 6-phosphate <=> beta-D-Fructose 6-phosphate (R02740, EC 5.3.1.9). Catalysed by glucose-6-phosphate isomerase: pgi.
D-Gluconic acid => 6-Phospho-D-gluconate. ATP + D-Gluconic acid <=> ADP + 6-Phospho-D-gluconate (R01737, EC 2.7.1.12). Catalysed by gluconokinase: gntK (C663_3922).
D-Gluconic acid <=> 2-Keto-D-gluconic acid. D-Gluconic acid + NADP+ <=> 2-Keto-D-gluconic acid + NADPH + H+ (R01739, EC 1.1.1.215). Catalysed by glyoxylate/hydroxypyruvate/2-ketogluconate reductase: yvcT (C663_3355).
D-Ribose <=> D-Ribose 5-phosphate. ATP + D-Ribose <=> ADP + D-Ribose 5-phosphate (R01051, EC 2.7.1.15). Catalysed by ribokinase: rbsK (C663_3487).
alpha-D-Ribose 1-phosphate <=> D-Ribose 5-phosphate (R01057, EC 5.4.2.2, 5.4.2.7). Catalysed by phosphoglucomutase: pgcA (C663_0954); phosphopentomutase: drm (C663_2226).
beta-D-Glucose <=> D-Glucono-1,5-lactone. beta-D-Glucose + NAD+ <=> D-Glucono-1,5-lactone + NADH + H+ (R01520, EC 1.1.1.47). Catalysed by glucose 1-dehydrogenase: gdh (C663_0386), ycdF (C663_0274).
beta-D-Glucose <=> D-Glucono-1,5-lactone. beta-D-Glucose + NADP+ <=> D-Glucono-1,5-lactone + NADPH + H+ (R01521, EC 1.1.1.47). Catalysed by glucose 1-dehydrogenase: gdh, ycdF.
2-Deoxy-D-ribose 1-phosphate <=> 2-Deoxy-D-ribose 5-phosphate (R02749, EC 5.4.2.7). Catalysed by phosphopentomutase: drm.
2-Deoxy-D-ribose 5-phosphate <=> D-Glyceraldehyde 3-phosphate. 2-Deoxy-D-ribose 5-phosphate <=> D-Glyceraldehyde 3-phosphate + Acetaldehyde (R01066, EC 4.1.2.4). Catalysed by deoxyribose-phosphate aldolase: deoC (C663_3862).
Deoxyribose <=> 2-Deoxy-D-ribose 5-phosphate. 2-Deoxy-D-ribose 5-phosphate + ADP <=> Deoxyribose + ATP (R02750, EC 2.7.1.15). Catalysed by ribokinase: rbsK.

Modules complete in this genome:
Formaldehyde assimilation, ribulose monophosphate pathway (M00345)
Pentose phosphate pathway (Pentose phosphate cycle) (M00004)
PRPP biosynthesis, ribose-5P => PRPP (M00005)
Pentose phosphate pathway, oxidative phase, glucose-6P => ribulose-5P (M00006)
Pentose phosphate pathway, non-oxidative phase, fructose-6P => ribose-5P (M00007)
Galacturonate degradation, bacteria, galacturonate => pyruvate + glyceraldehyde-3P (M00631)
